SRR9275558.asm1 (Gibbons-Lab/2021_microbiome_course_data): Sterol Biosynthesis
Organism: an organism or community that the file does not name
4 reactions and 1 gene.
The model file names no subsystems; reactions are grouped by the subsystem or pathway that their identifiers have in BiGG, VMH, KEGG or MetaCyc, so a group may be only a fragment of its pathway.

1. Hydroxymethylglutaryl CoA reductase (HMGCOAR), EC 1.1.1.34
   CoA + R Mevalonate + 2 NADP+ <-> 2 H+ + Hydroxymethylglutaryl CoA + 2 NADPH  (cytosol)

2. Mevalonate kinase  atp (MEVK1), EC 2.7.1.36
   ATP + R Mevalonate -> R 5 Phosphomevalonate + ADP + H+  (cytosol)
   Genes: k141_41_11

3. Phosphomevalonate kinase (PMEVK), EC 2.7.4.2
   R 5 Phosphomevalonate + ATP -> R 5 Diphosphomevalonate + ADP  (cytosol)

4. Diphosphomevalonate decarboxylase (DPMVD), EC 4.1.1.33
   R 5 Diphosphomevalonate + ATP -> ADP + CO2 + Isopentenyl diphosphate + Phosphate  (cytosol)